Folate Metabolism in Clostridium butyricum E4 str. BoNT E BL5262
Subsystem of Clostridium butyricum E4 str. BoNT E BL5262 (cgj-tang/MAMBO_MCMC_run), a genome-scale metabolic model of Clostridium butyricum E4 str. BoNT E BL5262. It holds 13 reactions and 12 genes.
The model file names no subsystems; reactions are grouped by the subsystem or pathway that their identifiers have in BiGG, VMH, KEGG or MetaCyc, so a group may be only a fragment of its pathway.

1. alkaline phosphatase (Dihydroneopterin), EC 3.1.3.1
   7,8-dihydroneopterin 3'-triphosphate(4-) + 3 Water -> Dihydroneopterin + 2 proton + 3 hydrogenphosphate  (cytosol)
   Genes: g.2662.peg.2416 or g.2662.peg.4039

2. dihydrofolate reductase, EC 1.5.1.3
   7,8-Dihydrofolate + Nicotinamide adenine dinucleotide phosphate <-> Folate + Nicotinamide adenine dinucleotide phosphate - reduced  (cytosol)
   Genes: g.2662.peg.3501 or g.2662.peg.690

3. Formiminotetrahydrofolate cyclodeaminase (EC 4.3.1.4), EC 3.2.1.18
   5-Formiminotetrahydrofolate + 2 proton <-> 5,10-Methenyltetrahydrofolate + Ammonium  (cytosol)
   Genes: g.2662.peg.2802

4. methenyltetrahydrofolate cyclohydrolase, EC 3.5.4.9
   Water + 5,10-Methenyltetrahydrofolate <-> 10-Formyltetrahydrofolate + proton  (cytosol)
   Genes: (g.2662.peg.1558 and g.2662.peg.1558) or g.2662.peg.3114

5. folylpolyglutamate synthetase (10fthf), EC 6.3.2.17
   10-Formyltetrahydrofolate + ATP + 4 L-glutamate(1-) -> 10-formyltetrahydrofolate-[Glu](5) + ADP + 3 Water + proton + hydrogenphosphate  (cytosol)
   Genes: g.2662.peg.2884 and g.2662.peg.2884

6. methylenetetrahydrofolate dehydrogenase (NADP), EC 1.5.1.5
   5,10-Methylenetetrahydrofolate + Nicotinamide adenine dinucleotide phosphate <-> 5,10-Methenyltetrahydrofolate + Nicotinamide adenine dinucleotide phosphate - reduced  (cytosol)
   Genes: g.2662.peg.1558 and g.2662.peg.1558

7. TetrahydrofolateL-glutamate gamma-ligase (ADP-forming), EC 6.3.2.17
   ATP + L-glutamate(1-) + 5,6,7,8-Tetrahydrofolate -> ADP + proton + hydrogenphosphate + Tetrahydrofolyl-[Glu](2)  (cytosol)
   Genes: g.2662.peg.2884 and g.2662.peg.2884

8. 5-formethyltetrahydrofolate cyclo-ligase, EC 6.3.3.2
   5-formyltetrahydrofolate(2-) + ATP -> ADP + 5,10-Methenyltetrahydrofolate + hydrogenphosphate  (cytosol)
   Genes: g.2662.peg.857

9. Formate-tetrahydrofolate ligase, EC 6.3.2.17
   ATP + Formate + 5,6,7,8-Tetrahydrofolate -> 10-Formyltetrahydrofolate + ADP + hydrogenphosphate  (cytosol)
   Genes: g.2662.peg.3114

10. 2-amino-4-hydroxy-6-hydroxymethyldihydropteridine diphosphokinase, EC 2.7.6.3
   2-Amino-4-hydroxy-6-hydroxymethyl-7,8-dihydropteridine + ATP -> 2-Amino-4-hydroxy-6-hydroxymethyl-7,8-dihydropteridine diphosphate + AMP + proton  (cytosol)
   Genes: g.2662.peg.4060

11. dihydropteroate synthase, EC 2.5.1.15
   2-Amino-4-hydroxy-6-hydroxymethyl-7,8-dihydropteridine diphosphate + 4-Aminobenzoate -> Dihydropteroate + Diphosphate  (cytosol)
   Genes: g.2662.peg.4031

12. methylenetetrahydrofolate reductase NADPH2, EC 1.5.1.20
   5-Methyltetrahydrofolate + Nicotinamide adenine dinucleotide phosphate <-> 2 proton + 5,10-Methylenetetrahydrofolate + Nicotinamide adenine dinucleotide phosphate - reduced  (cytosol)
   Genes: g.2662.peg.1336

13. 5-methyltetrahydrofolate:NAD+ oxidoreductase One carbon pool by folate / Methane metabolism EC:1.5.1.20
   5-Methyltetrahydrofolate + Nicotinamide adenine dinucleotide <-> 2 proton + 5,10-Methylenetetrahydrofolate + Nicotinamide adenine dinucleotide - reduced  (cytosol)
   Genes: g.2662.peg.1336

Genes: g.2662.peg.2416, g.2662.peg.4039, g.2662.peg.3501, g.2662.peg.690, g.2662.peg.4031, g.2662.peg.2802, g.2662.peg.2884, g.2662.peg.857, g.2662.peg.3114, g.2662.peg.4060, g.2662.peg.1336, g.2662.peg.1558